blankName (saracardoso/Metabolic_Models): Transport reactions (part 1 of 21)
Organism: Homo sapiens
4034 reactions and 586 genes.

1. MAR07294
   glucosyl-(alpha-D-mannosyl)6-beta-D-mannosyl-diacetylchitobiosyl-L-asparagine (protein) [endoplasmic reticulum] -> glucosyl-(alpha-D-mannosyl)6-beta-D-mannosyl-diacetylchitobiosyl-L-asparagine (protein) [Golgi apparatus]

2. MAR07295
   (alpha-D-Glucosyl)3-(alpha-D-mannosyl)8-beta-D-mannosyl-diacetylchitobiosyl-L-asparagine (protein) [endoplasmic reticulum] -> (alpha-D-Glucosyl)3-(alpha-D-mannosyl)8-beta-D-mannosyl-diacetylchitobiosyl-L-asparagine (protein) [Golgi apparatus] Closed in the default model.

3. MAR07296
   (alpha-D-Glucosyl)2-(alpha-D-mannosyl)8-beta-D-mannosyl-diacetylchitobiosyl-L-asparagine (protein) [endoplasmic reticulum] -> (alpha-D-Glucosyl)2-(alpha-D-mannosyl)8-beta-D-mannosyl-diacetylchitobiosyl-L-asparagine (protein) [Golgi apparatus] Closed in the default model.

4. MAR07297
   (alpha-D-Glucosyl)-(alpha-D-mannosyl)8-beta-D-mannosyl-diacetylchitobiosyl-L-asparagine (protein) [endoplasmic reticulum] -> (alpha-D-Glucosyl)-(alpha-D-mannosyl)8-beta-D-mannosyl-diacetylchitobiosyl-L-asparagine (protein) [Golgi apparatus] Closed in the default model.

5. MAR07298
   glucosyl-(alpha-D-mannosyl)7-beta-D-mannosyl-diacetylchitobiosyl-L-asparagine, isoform B (protein) [endoplasmic reticulum] -> glucosyl-(alpha-D-mannosyl)7-beta-D-mannosyl-diacetylchitobiosyl-L-asparagine, isoform B (protein) [Golgi apparatus]

6. MAR07299
   glucosyl-(alpha-D-mannosyl)7-beta-D-mannosyl-diacetylchitobiosyl-L-asparagine, isoform C (protein) [endoplasmic reticulum] -> glucosyl-(alpha-D-mannosyl)7-beta-D-mannosyl-diacetylchitobiosyl-L-asparagine, isoform C (protein) [Golgi apparatus] Closed in the default model.

7. MAR07300
   (alpha-D-mannosyl)7-beta-D-mannosyl-diacetylchitobiosyl-L-asparagine, isoform B (protein) [endoplasmic reticulum] -> (alpha-D-mannosyl)7-beta-D-mannosyl-diacetylchitobiosyl-L-asparagine, isoform B (protein) [Golgi apparatus]

8. MAR02514
   (4Z,7Z,10Z,13Z,16Z,19Z)-docosahexaenoyl-CoA [cytosol] <-> (4Z,7Z,10Z,13Z,16Z,19Z)-docosahexaenoyl-CoA [peroxisome]

9. MAR02412
   (4Z,7Z,10Z,13Z,16Z)-docosapentaenoyl-CoA [cytosol] <-> (4Z,7Z,10Z,13Z,16Z)-docosapentaenoyl-CoA [peroxisome]

10. MAR03106
   acetyl-CoA [cytosol] <-> acetyl-CoA [peroxisome]

11. MAR03481
   phytanoyl-CoA [cytosol] <-> phytanoyl-CoA [peroxisome]
   Genes: SCP2

12. MAR03517
   4(R),8-dimethyl-nonanoyl-CoA [cytosol] <-> 4(R),8-dimethyl-nonanoyl-CoA [peroxisome]

13. MAR01619, EC 6.2.1.7
   3alpha,7alpha,12alpha-trihydroxy-5beta-cholestanate [cytosol] <-> 3alpha,7alpha,12alpha-trihydroxy-5beta-cholestanate [endoplasmic reticulum]
   Genes: SLC27A5 or SLC27A2
   Evidence: PMID 12543708

14. MAR01620, EC 6.2.1.7
   3alpha,7alpha,12alpha-trihydroxy-5beta-cholestanate [cytosol] <-> 3alpha,7alpha,12alpha-trihydroxy-5beta-cholestanate [mitochondria]
   Genes: SLC27A5 or SLC27A2
   Evidence: PMID 12543708

15. Lipid, Flip-Flop Intracellular Transport (MAR01779), EC 2.3.1.21
   3alpha,7alpha,12alpha-trihydroxy-5beta-cholestanate [mitochondria] -> 3alpha,7alpha,12alpha-trihydroxy-5beta-cholestanate [peroxisome]
   Evidence: PMID 12840657 Closed in the default model.

16. MAR01622
   3alpha,7alpha,12alpha-trihydroxy-5beta-cholestanate [cytosol] + ATP [cytosol] + H2O [cytosol] -> 3alpha,7alpha,12alpha-trihydroxy-5beta-cholestanate [peroxisome] + ADP [cytosol] + H+ [cytosol] + Pi [cytosol]
   Genes: ABCD3
   Evidence: PMID 17173541

17. MAR01623
   3alpha,7alpha,12alpha-trihydroxy-5beta-cholestanate [cytosol] -> 3alpha,7alpha,12alpha-trihydroxy-5beta-cholestanate [peroxisome] Closed in the default model.

18. MAR01629, EC 1.14.13.95
   25(R)THCA-CoA [cytosol] <-> 25(R)THCA-CoA [peroxisome]
   Genes: CYP8B1
   Evidence: PMID 12543708

19. MAR01630, EC 1.14.13.95
   25(R)THCA-CoA [cytosol] <-> 25(R)THCA-CoA [mitochondria]
   Genes: CYP8B1
   Evidence: PMID 12543708

20. MAR01631, EC 1.14.13.95
   25(R)THCA-CoA [cytosol] <-> 25(R)THCA-CoA [endoplasmic reticulum]
   Genes: CYP8B1
   Evidence: PMID 12543708

21. Postulated Transport Reaction (MAR02285)
   25(R)THCA-CoA [endoplasmic reticulum] + ATP [endoplasmic reticulum] + H2O [endoplasmic reticulum] -> 25(R)THCA-CoA [peroxisome] + ADP [endoplasmic reticulum] + H+ [endoplasmic reticulum] + Pi [endoplasmic reticulum]
   Evidence: PMID 12543708, 17034878 Closed in the default model.

22. MAR01665, EC 6.2.1.7
   cholate [peroxisome] -> cholate [cytosol]
   Genes: SLC27A5 or SLC27A2
   Evidence: PMID 12543708

23. MAR01850
   cholate [cytosol] -> cholate [endoplasmic reticulum]
   Evidence: PMID 15975683 Closed in the default model.

24. MAR08658
   ATP [cytosol] + cholate [cytosol] + H2O [cytosol] -> ADP [cytosol] + cholate [extracellular] + H+ [cytosol] + Pi [cytosol]
   Genes: ABCB11 or ABCC3 Closed in the default model.

25. MAR08659
   cholate [extracellular] + HCO3- [cytosol] -> cholate [cytosol] + HCO3- [extracellular]
   Genes: SLCO1A2 or SLCO1B3 or SLCO1B1 Closed in the default model.

26. MAR06060
   GSH [cytosol] + HCO3- [cytosol] + lithocholate [extracellular] <-> GSH [extracellular] + HCO3- [extracellular] + lithocholate [cytosol]
   Genes: SLCO1A2 and SLCO1B3
   Evidence: PMID 11076394, 11076396, 14579113

27. MAR06061
   GSH [cytosol] + HCO3- [cytosol] + taurolithocholate [extracellular] <-> GSH [extracellular] + HCO3- [extracellular] + taurolithocholate [cytosol]
   Genes: SLCO1A2 and SLCO1B3
   Evidence: PMID 11076394, 11076396, 14579113

28. MAR06062
   glycolithocholate [extracellular] + GSH [cytosol] + HCO3- [cytosol] <-> glycolithocholate [cytosol] + GSH [extracellular] + HCO3- [extracellular]
   Genes: SLCO1A2 and SLCO1B3
   Evidence: PMID 11076394, 11076396, 14579113

29. MAR06064
   GSH [cytosol] + HCO3- [cytosol] + tauroursodeoxycholate [extracellular] <-> GSH [extracellular] + HCO3- [extracellular] + tauroursodeoxycholate [cytosol]
   Genes: SLCO1A2 and SLCO1B3
   Evidence: PMID 11076394, 11076396, 14579113

30. MAR06065
   glycoursodeoxycholate [extracellular] + GSH [cytosol] + HCO3- [cytosol] <-> glycoursodeoxycholate [cytosol] + GSH [extracellular] + HCO3- [extracellular]
   Genes: SLCO1A2 and SLCO1B3
   Evidence: PMID 11076394, 11076396, 14579113

31. MAR06066
   GSH [cytosol] + HCO3- [cytosol] + sulfoglycolithocholate [extracellular] <-> GSH [extracellular] + HCO3- [extracellular] + sulfoglycolithocholate [cytosol]
   Genes: SLCO1A2 and SLCO1B3
   Evidence: PMID 11076394, 11076396, 14579113

32. MAR06097
   GSH [cytosol] + HCO3- [cytosol] + thyroxine [extracellular] <-> GSH [extracellular] + HCO3- [extracellular] + thyroxine [cytosol]
   Genes: SLCO1A2 and SLCO1B3
   Evidence: PMID 11076394, 11076396, 14579113

33. MAR06099
   GSH [cytosol] + HCO3- [cytosol] + triiodothyronine [extracellular] <-> GSH [extracellular] + HCO3- [extracellular] + triiodothyronine [cytosol]
   Genes: SLCO1A2 and SLCO1B3
   Evidence: PMID 11076394, 11076396, 14579113

34. MAR06103
   GSH [cytosol] + HCO3- [cytosol] + leukotriene C4 [extracellular] <-> GSH [extracellular] + HCO3- [extracellular] + leukotriene C4 [cytosol]
   Genes: SLCO1B1
   Evidence: PMID 11076394, 11076396, 14579113

35. MAR06219
   GSH [cytosol] + HCO3- [cytosol] + LTD4 [extracellular] <-> GSH [extracellular] + HCO3- [extracellular] + LTD4 [cytosol]
   Genes: SLCO2A1
   Evidence: PMID 11076394, 11076396, 14579113

36. MAR06220
   20-hydroxy-arachidonate [cytosol] + GSH [extracellular] + HCO3- [extracellular] -> 20-hydroxy-arachidonate [extracellular] + GSH [cytosol] + HCO3- [cytosol]
   Genes: SLCO2A1
   Evidence: PMID 11076394, 11076396, 14579113 Closed in the default model.

37. MAR08771
   ATP [cytosol] + GSH [cytosol] + H2O [cytosol] -> ADP [cytosol] + GSH [mitochondria] + H+ [cytosol] + Pi [cytosol] Closed in the default model.

38. MAR06391
   AKG [cytosol] + GSH [mitochondria] <-> AKG [mitochondria] + GSH [cytosol]
   Genes: SLC25A11
   Evidence: PMID 15845418

39. MAR04237
   2-oxoadipate [cytosol] + AKG [mitochondria] <-> 2-oxoadipate [mitochondria] + AKG [cytosol]
   Genes: SLC25A21
   Evidence: PMID 14598172

40. MAR06014
   AKG [cytosol] + pyruvate [extracellular] -> AKG [extracellular] + pyruvate [cytosol]
   Genes: SLC16A8 or SLC16A6 or SLC16A7 or SLC16A3 or SLC16A1 or SLC16A4 or SLC16A5
   Evidence: PMID 12739169 Closed in the default model.

41. MAR04933
   AKG [extracellular] + Na+ [extracellular] -> AKG [cytosol] + Na+ [cytosol]
   Genes: SLC25A19
   Evidence: PMID 11287335, 11327718

42. MAR06022
   acetate [extracellular] + AKG [cytosol] <-> acetate [cytosol] + AKG [extracellular]
   Genes: SLC16A8 or SLC16A6 or SLC16A7 or SLC16A3 or SLC16A1 or SLC16A4 or SLC16A5
   Evidence: PMID 12739169

43. MAR06001
   acetate [cytosol] + acetoacetate [extracellular] -> acetate [extracellular] + acetoacetate [cytosol]
   Genes: SLC16A8 or SLC16A6 or SLC16A7 or SLC16A3 or SLC16A1 or SLC16A4 or SLC16A5
   Evidence: PMID 12739169 Closed in the default model.

44. MAR04934
   acetate [extracellular] + Na+ [extracellular] -> acetate [cytosol] + Na+ [cytosol]
   Evidence: PMID 12107270, 12739169, 12829793, 17245649, 18375207, 8476015, 8557697, 9786900 Closed in the default model.

45. MAR06015
   acetate [cytosol] + pyruvate [extracellular] -> acetate [extracellular] + pyruvate [cytosol]
   Genes: SLC16A8 or SLC16A6 or SLC16A7 or SLC16A3 or SLC16A1 or SLC16A4 or SLC16A5
   Evidence: PMID 12739169 Closed in the default model.

46. MAR04935
   acetate [extracellular] + H+ [extracellular] -> acetate [cytosol] + H+ [cytosol]
   Genes: SLC16A8 or SLC16A6 or SLC16A7 or SLC16A3 or SLC16A1 or SLC16A4 or SLC16A5
   Evidence: PMID 12107270, 12739169, 12829793, 17173541, 17245649, 18305372, 18375207, 8476015, 8557697, 9651205, 9786900 Closed in the default model.

47. MAR06031
   acetate [cytosol] + formate [extracellular] -> acetate [extracellular] + formate [cytosol]
   Genes: SLC16A8 or SLC16A6 or SLC16A7 or SLC16A3 or SLC16A1 or SLC16A4 or SLC16A5
   Evidence: PMID 12739169 Closed in the default model.

48. MAR06008
   2-hydroxybutyrate [cytosol] + acetate [extracellular] -> 2-hydroxybutyrate [extracellular] + acetate [cytosol]
   Genes: SLC16A8 or SLC16A6 or SLC16A7 or SLC16A3 or SLC16A1 or SLC16A4 or SLC16A5
   Evidence: PMID 12739169 Closed in the default model.

49. MAR06010
   2-hydroxybutyrate [cytosol] + propanoate [extracellular] <-> 2-hydroxybutyrate [extracellular] + propanoate [cytosol]
   Genes: SLC16A8 or SLC16A6 or SLC16A7 or SLC16A3 or SLC16A1 or SLC16A4 or SLC16A5
   Evidence: PMID 12739169

50. MAR06054
   (R)-3-hydroxybutanoate [cytosol] + 2-hydroxybutyrate [extracellular] -> (R)-3-hydroxybutanoate [extracellular] + 2-hydroxybutyrate [cytosol]
   Genes: SLC16A8 or SLC16A6 or SLC16A7 or SLC16A3 or SLC16A1 or SLC16A4 or SLC16A5
   Evidence: PMID 12739169 Closed in the default model.

51. MAR05018
   (R)-3-hydroxybutanoate [extracellular] + H+ [extracellular] -> (R)-3-hydroxybutanoate [cytosol] + H+ [cytosol]
   Genes: SLC16A8 or SLC16A6 or SLC16A7 or SLC16A3 or SLC16A1 or SLC16A4 or SLC16A5
   Evidence: PMID 12739169, 18305372 Closed in the default model.

52. MAR06021
   (R)-3-hydroxybutanoate [cytosol] + pyruvate [extracellular] -> (R)-3-hydroxybutanoate [extracellular] + pyruvate [cytosol]
   Genes: SLC16A8 or SLC16A6 or SLC16A7 or SLC16A3 or SLC16A1 or SLC16A4 or SLC16A5
   Evidence: PMID 12739169 Closed in the default model.

53. MAR06047
   (R)-3-hydroxybutanoate [cytosol] + acetoacetate [extracellular] <-> (R)-3-hydroxybutanoate [extracellular] + acetoacetate [cytosol]
   Genes: SLC16A8 or SLC16A6 or SLC16A7 or SLC16A3 or SLC16A1 or SLC16A4 or SLC16A5
   Evidence: PMID 12739169

54. MAR06000
   acetoacetate [cytosol] + pyruvate [extracellular] -> acetoacetate [extracellular] + pyruvate [cytosol]
   Genes: SLC16A8 or SLC16A6 or SLC16A7 or SLC16A3 or SLC16A1 or SLC16A4 or SLC16A5
   Evidence: PMID 12739169 Closed in the default model.

55. MAR04976
   acetoacetate [extracellular] + H+ [extracellular] -> acetoacetate [cytosol] + H+ [cytosol]
   Genes: SLC16A8 or SLC16A6 or SLC16A7 or SLC16A3 or SLC16A1 or SLC16A4 or SLC16A5
   Evidence: PMID 12107270, 12739169, 12829793, 17173541, 17245649, 18305372, 18375207, 8476015, 8557697, 9786900 Closed in the default model.

56. MAR06002
   acetoacetate [cytosol] + formate [extracellular] -> acetoacetate [extracellular] + formate [cytosol]
   Genes: SLC16A8 or SLC16A6 or SLC16A7 or SLC16A3 or SLC16A1 or SLC16A4 or SLC16A5
   Evidence: PMID 12739169 Closed in the default model.

57. MAR06004
   acetoacetate [extracellular] + L-lactate [cytosol] -> acetoacetate [cytosol] + L-lactate [extracellular]
   Genes: SLC16A8 or SLC16A6 or SLC16A7 or SLC16A3 or SLC16A1 or SLC16A4 or SLC16A5
   Evidence: PMID 12739169 Closed in the default model.

58. MAR06003
   acetoacetate [cytosol] + propanoate [extracellular] -> acetoacetate [extracellular] + propanoate [cytosol]
   Genes: SLC16A8 or SLC16A6 or SLC16A7 or SLC16A3 or SLC16A1 or SLC16A4 or SLC16A5
   Evidence: PMID 12739169 Closed in the default model.

59. MAR06006
   2-hydroxybutyrate [cytosol] + acetoacetate [extracellular] -> 2-hydroxybutyrate [extracellular] + acetoacetate [cytosol]
   Genes: SLC16A8 or SLC16A6 or SLC16A7 or SLC16A3 or SLC16A1 or SLC16A4 or SLC16A5
   Evidence: PMID 12739169 Closed in the default model.

60. MAR08075
   2-hydroxybutyrate [extracellular] + H+ [extracellular] -> 2-hydroxybutyrate [cytosol] + H+ [cytosol]
   Genes: SLC16A7 or SLC16A3 or SLC16A1 Closed in the default model.

61. MAR06007
   2-hydroxybutyrate [cytosol] + pyruvate [extracellular] -> 2-hydroxybutyrate [extracellular] + pyruvate [cytosol]
   Genes: SLC16A8 or SLC16A6 or SLC16A7 or SLC16A3 or SLC16A1 or SLC16A4 or SLC16A5
   Evidence: PMID 12739169 Closed in the default model.

62. MAR06016
   formate [cytosol] + pyruvate [extracellular] <-> formate [extracellular] + pyruvate [cytosol]
   Genes: SLC16A8 or SLC16A6 or SLC16A7 or SLC16A3 or SLC16A1 or SLC16A4 or SLC16A5
   Evidence: PMID 12739169

63. MAR06009
   2-hydroxybutyrate [cytosol] + formate [extracellular] -> 2-hydroxybutyrate [extracellular] + formate [cytosol]
   Genes: SLC16A8 or SLC16A6 or SLC16A7 or SLC16A3 or SLC16A1 or SLC16A4 or SLC16A5
   Evidence: PMID 12739169 Closed in the default model.

64. MAR06037
   formate [cytosol] + propanoate [extracellular] -> formate [extracellular] + propanoate [cytosol]
   Genes: SLC16A8 or SLC16A6 or SLC16A7 or SLC16A3 or SLC16A1 or SLC16A4 or SLC16A5
   Evidence: PMID 12739169 Closed in the default model.

65. MAR06023
   AKG [cytosol] + formate [extracellular] -> AKG [extracellular] + formate [cytosol]
   Genes: SLC16A8 or SLC16A6 or SLC16A7 or SLC16A3 or SLC16A1 or SLC16A4 or SLC16A5
   Evidence: PMID 12739169 Closed in the default model.

66. MAR05992
   AKG [extracellular] + 3 Na+ [extracellular] -> AKG [cytosol] + 3 Na+ [cytosol]
   Genes: SLC13A3
   Evidence: PMID 12739168, 12915942 Closed in the default model.

67. MAR06024
   AKG [cytosol] + propanoate [extracellular] -> AKG [extracellular] + propanoate [cytosol]
   Genes: SLC16A8 or SLC16A6 or SLC16A7 or SLC16A3 or SLC16A1 or SLC16A4 or SLC16A5
   Evidence: PMID 12739169 Closed in the default model.

68. MAR06029
   (R)-3-hydroxybutanoate [cytosol] + AKG [extracellular] -> (R)-3-hydroxybutanoate [extracellular] + AKG [cytosol]
   Genes: SLC16A8 or SLC16A6 or SLC16A7 or SLC16A3 or SLC16A1 or SLC16A4 or SLC16A5
   Evidence: PMID 12739169 Closed in the default model.

69. MAR06025
   acetoacetate [extracellular] + AKG [cytosol] -> acetoacetate [cytosol] + AKG [extracellular]
   Genes: SLC16A8 or SLC16A6 or SLC16A7 or SLC16A3 or SLC16A1 or SLC16A4 or SLC16A5
   Evidence: PMID 12739169 Closed in the default model.

70. MAR06005
   acetoacetate [cytosol] + retinoate [extracellular] -> acetoacetate [extracellular] + retinoate [cytosol]
   Genes: SLC16A8 or SLC16A6 or SLC16A7 or SLC16A3 or SLC16A1 or SLC16A4 or SLC16A5
   Evidence: PMID 12739169 Closed in the default model.

71. MAR06035
   acetate [cytosol] + retinoate [extracellular] <-> acetate [extracellular] + retinoate [cytosol]
   Genes: SLC16A8 or SLC16A6 or SLC16A7 or SLC16A3 or SLC16A1 or SLC16A4 or SLC16A5
   Evidence: PMID 12739169

72. MAR06033
   acetate [extracellular] + L-lactate [cytosol] -> acetate [cytosol] + L-lactate [extracellular]
   Genes: SLC16A8 or SLC16A6 or SLC16A7 or SLC16A3 or SLC16A1 or SLC16A4 or SLC16A5
   Evidence: PMID 12739169 Closed in the default model.

73. MAR06032
   acetate [cytosol] + propanoate [extracellular] -> acetate [extracellular] + propanoate [cytosol]
   Genes: SLC16A8 or SLC16A6 or SLC16A7 or SLC16A3 or SLC16A1 or SLC16A4 or SLC16A5
   Evidence: PMID 12739169 Closed in the default model.

74. MAR06036
   (R)-3-hydroxybutanoate [cytosol] + acetate [extracellular] -> (R)-3-hydroxybutanoate [extracellular] + acetate [cytosol]
   Genes: SLC16A8 or SLC16A6 or SLC16A7 or SLC16A3 or SLC16A1 or SLC16A4 or SLC16A5
   Evidence: PMID 12739169 Closed in the default model.

75. MAR06034
   acetate [cytosol] + butyrate [extracellular] -> acetate [extracellular] + butyrate [cytosol]
   Genes: SLC16A8 or SLC16A6 or SLC16A7 or SLC16A3 or SLC16A1 or SLC16A4 or SLC16A5
   Evidence: PMID 12739169 Closed in the default model.

76. MAR06019
   butyrate [cytosol] + pyruvate [extracellular] -> butyrate [extracellular] + pyruvate [cytosol]
   Genes: SLC16A8 or SLC16A6 or SLC16A7 or SLC16A3 or SLC16A1 or SLC16A4 or SLC16A5
   Evidence: PMID 12739169 Closed in the default model.

77. MAR00155
   butyrate [extracellular] -> butyrate [cytosol]
   Genes: SLC27A6 or FABP3 or SLC27A1 or CD36 or SLC27A3 or FABP2 or FABP1 or FABP7 or FABP5 or SLC27A4 or FABP6 or FABP4 or FABP12 or FABP9 Closed in the default model.

78. MAR06039
   butyrate [cytosol] + formate [extracellular] -> butyrate [extracellular] + formate [cytosol]
   Genes: SLC16A8 or SLC16A6 or SLC16A7 or SLC16A3 or SLC16A1 or SLC16A4 or SLC16A5
   Evidence: PMID 12739169 Closed in the default model.

79. MAR06012
   2-hydroxybutyrate [cytosol] + butyrate [extracellular] -> 2-hydroxybutyrate [extracellular] + butyrate [cytosol]
   Genes: SLC16A8 or SLC16A6 or SLC16A7 or SLC16A3 or SLC16A1 or SLC16A4 or SLC16A5
   Evidence: PMID 12739169 Closed in the default model.

80. MAR06043
   butyrate [cytosol] + propanoate [extracellular] -> butyrate [extracellular] + propanoate [cytosol]
   Genes: SLC16A8 or SLC16A6 or SLC16A7 or SLC16A3 or SLC16A1 or SLC16A4 or SLC16A5
   Evidence: PMID 12739169 Closed in the default model.

81. MAR06027
   AKG [cytosol] + butyrate [extracellular] -> AKG [extracellular] + butyrate [cytosol]
   Genes: SLC16A8 or SLC16A6 or SLC16A7 or SLC16A3 or SLC16A1 or SLC16A4 or SLC16A5
   Evidence: PMID 12739169 Closed in the default model.

82. MAR06030
   2-hydroxybutyrate [cytosol] + AKG [extracellular] -> 2-hydroxybutyrate [extracellular] + AKG [cytosol]
   Genes: SLC16A8 or SLC16A6 or SLC16A7 or SLC16A3 or SLC16A1 or SLC16A4 or SLC16A5
   Evidence: PMID 12739169 Closed in the default model.

83. MAR06026
   AKG [cytosol] + L-lactate [extracellular] -> AKG [extracellular] + L-lactate [cytosol]
   Genes: SLC16A8 or SLC16A6 or SLC16A7 or SLC16A3 or SLC16A1 or SLC16A4 or SLC16A5
   Evidence: PMID 12739169 Closed in the default model.

84. Transport of 2-Oxoadipate by Alpha-Ketoglutarate Antiport (MAR09967), EC 3.1.1.4
   2-oxoadipate [cytosol] + AKG [extracellular] -> AKG [cytosol] + 2-oxoadipate [extracellular] Closed in the default model.

85. MAR06028
   AKG [cytosol] + retinoate [extracellular] -> AKG [extracellular] + retinoate [cytosol]
   Genes: SLC16A8 or SLC16A6 or SLC16A7 or SLC16A3 or SLC16A1 or SLC16A4 or SLC16A5
   Evidence: PMID 12739169 Closed in the default model.

86. Transport of Homovanillate by Oat3 (MAR11223)
   AKG [extracellular] + homovanillate [cytosol] <-> AKG [cytosol] + homovanillate [extracellular]
   Genes: SLC22A8
   Evidence: PMID 11967025, 12679720, 21865262

87. MAR09623
   AKG [cytosol] + dehydroepiandrosterone sulfate [extracellular] -> AKG [extracellular] + dehydroepiandrosterone sulfate [cytosol]
   Genes: SLC22A7 or SLC22A11 Closed in the default model.

88. Transport of 3-Hydroxy-Glutarate, Extracellular, Antiport (MAR11518)
   AKG [extracellular] + 3-Hydroxy-Glutarate [cytosol] -> AKG [cytosol] + 3-Hydroxy-Glutarate [extracellular]
   Genes: SLC22A8 Closed in the default model.

89. MAR09624
   AKG [cytosol] + estrone 3-sulfate [extracellular] -> AKG [extracellular] + estrone 3-sulfate [cytosol]
   Genes: SLC22A7 or SLC22A11 Closed in the default model.

90. Transport of 2-Hydroxy-Glutarate, Extracellular, Antiport (MAR11731)
   AKG [extracellular] + 2-Hydroxy-Glutarate [cytosol] -> AKG [cytosol] + 2-Hydroxy-Glutarate [extracellular]
   Genes: SLC22A8 Closed in the default model.

91. MAR08022
   AKG [cytosol] + L-2-aminoadipate [mitochondria] -> AKG [mitochondria] + L-2-aminoadipate [cytosol]
   Genes: SLC25A21 Closed in the default model.

92. MAR04851
   AKG [cytosol] + succinate [mitochondria] <-> AKG [mitochondria] + succinate [cytosol]
   Genes: SLC25A10
   Evidence: PMID 14598172, 17173541, 18406340, 10585886, 4424886, 4441366, 5099217, 8329439

93. MAR04852
   AKG [cytosol] + malate [mitochondria] <-> AKG [mitochondria] + malate [cytosol]
   Genes: SLC25A11
   Evidence: PMID 14598172, 17173541, 18406340, 10585886, 4424886, 4441366, 5099217, 8329439

94. MAR06286
   AKG [mitochondria] + citrate [cytosol] + H+ [cytosol] -> AKG [cytosol] + citrate [mitochondria] + H+ [mitochondria]
   Genes: SLC25A1
   Evidence: PMID 14598172

95. MAR06330
   AKG [cytosol] + Pi [mitochondria] -> AKG [mitochondria] + Pi [cytosol]
   Genes: SLC25A10
   Evidence: PMID 14598172, 10585886, 4424886, 4441366, 5099217, 8329439

96. MAR06289
   AKG [mitochondria] + H+ [cytosol] + isocitrate [cytosol] -> AKG [cytosol] + H+ [mitochondria] + isocitrate [mitochondria]
   Genes: SLC25A1
   Evidence: PMID 14598172

97. MAR00713
   AKG [cytosol] + isocitrate [peroxisome] -> AKG [peroxisome] + isocitrate [cytosol]
   Genes: HIF1A
   Evidence: PMID 16919238, 14598172, 18406340, 8132483, 16919238, 17173541

98. MAR07797
   AKG [cytosol] <-> AKG [peroxisome]

99. MAR04972
   citrate [cytosol] + isocitrate [mitochondria] <-> citrate [mitochondria] + isocitrate [cytosol]
   Genes: SLC25A1
   Evidence: PMID 14598172

100. MAR04964
   citrate [mitochondria] + H+ [mitochondria] + malate [cytosol] -> citrate [cytosol] + H+ [cytosol] + malate [mitochondria]
   Genes: SLC25A1
   Evidence: PMID 14598172, 18406340, 8132483, 16919238, 17173541

101. MAR04971
   citrate [mitochondria] + PEP [cytosol] <-> citrate [cytosol] + PEP [mitochondria]
   Genes: SLC25A1
   Evidence: PMID 14598172

102. MAR06276
   cis-aconitate [cytosol] + citrate [mitochondria] <-> cis-aconitate [mitochondria] + citrate [cytosol]
   Genes: SLC25A1
   Evidence: PMID 14598172

103. MAR06277
   cis-aconitate [cytosol] + isocitrate [mitochondria] <-> cis-aconitate [mitochondria] + isocitrate [cytosol]
   Genes: SLC25A1
   Evidence: PMID 14598172

104. MAR06298
   cis-aconitate [mitochondria] + PEP [cytosol] <-> cis-aconitate [cytosol] + PEP [mitochondria]
   Genes: SLC25A1
   Evidence: PMID 14598172

105. MAR06293
   AKG [mitochondria] + cis-aconitate [cytosol] + H+ [cytosol] -> AKG [cytosol] + cis-aconitate [mitochondria] + H+ [mitochondria]
   Genes: SLC25A1
   Evidence: PMID 14598172

106. Mitochondrial Carrier (Mc) Tcdb:2.A.29.7.2 (MAR02303)
   AKG [cytosol] + isocitrate [mitochondria] <-> AKG [mitochondria] + isocitrate [cytosol]
   Genes: SLC25A1
   Evidence: PMID 14598172, 16919238, 17173541, 18406340, 8132483

107. Mitochondrial Carrier (Mc) Tcdb:2.A.29.7.2 (MAR02405)
   AKG [cytosol] + citrate [mitochondria] <-> AKG [mitochondria] + citrate [cytosol]
   Genes: SLC25A1
   Evidence: PMID 14598172, 16919238, 17173541, 18406340, 8132483

108. Mitochondrial Carrier (Mc) Tcdb:2.A.29.7.2 (MAR02416)
   AKG [cytosol] + cis-aconitate [mitochondria] <-> AKG [mitochondria] + cis-aconitate [cytosol]
   Genes: SLC25A1
   Evidence: PMID 14598172, 16919238, 17173541, 18406340, 8132483

109. MAR06294
   cis-aconitate [cytosol] + H+ [cytosol] + succinate [mitochondria] -> cis-aconitate [mitochondria] + H+ [mitochondria] + succinate [cytosol]
   Genes: SLC25A1
   Evidence: PMID 14598172

110. Mitochondrial Carrier (Mc) Tcdb:2.A.29.7.2 (MAR02418)
   cis-aconitate [mitochondria] + succinate [cytosol] <-> cis-aconitate [cytosol] + succinate [mitochondria]
   Genes: SLC25A1
   Evidence: PMID 14598172, 16919238, 17173541, 18406340, 8132483

111. MAR06295
   cis-aconitate [cytosol] + H+ [cytosol] + malate [mitochondria] -> cis-aconitate [mitochondria] + H+ [mitochondria] + malate [cytosol]
   Genes: SLC25A1
   Evidence: PMID 14598172

112. Mitochondrial Carrier (Mc) Tcdb:2.A.29.7.2 (MAR02420)
   cis-aconitate [mitochondria] + malate [cytosol] <-> cis-aconitate [cytosol] + malate [mitochondria]
   Genes: SLC25A1
   Evidence: PMID 14598172, 16919238, 17173541, 18406340, 8132483

113. MAR06296
   cis-aconitate [cytosol] + H+ [cytosol] + oxalate [mitochondria] -> cis-aconitate [mitochondria] + H+ [mitochondria] + oxalate [cytosol]
   Genes: SLC25A1
   Evidence: PMID 14598172

114. Mitochondrial Carrier (Mc) Tcdb:2.A.29.7.2 (MAR02422)
   cis-aconitate [mitochondria] + oxalate [cytosol] <-> cis-aconitate [cytosol] + oxalate [mitochondria]
   Genes: SLC25A1
   Evidence: PMID 14598172, 16919238, 17173541, 18406340, 8132483

115. Transport of Cis-Aconitate, Extracellular (MAR09928)
   cis-aconitate [cytosol] + 3 Na+ [cytosol] -> 3 Na+ [extracellular] + cis-aconitate [extracellular] Closed in the default model.

116. MAR06288
   citrate [cytosol] + H+ [cytosol] + oxalate [mitochondria] -> citrate [mitochondria] + H+ [mitochondria] + oxalate [cytosol]
   Genes: SLC25A1
   Evidence: PMID 14598172

117. MAR04957
   citrate [mitochondria] -> citrate [cytosol]

118. MAR06287
   citrate [cytosol] + H+ [cytosol] + succinate [mitochondria] -> citrate [mitochondria] + H+ [mitochondria] + succinate [cytosol]
   Genes: SLC25A1
   Evidence: PMID 14598172

119. Citrate Transport, Mitochondrial (MAR00125), EC 4.2.1.56
   citrate [cytosol] + malate [mitochondria] <-> citrate [mitochondria] + malate [cytosol]
   Genes: SLC25A1
   Evidence: PMID 14598172

120. Mitochondrial Carrier (Mc) Tcdb:2.A.29.7.2 (MAR02220)
   citrate [cytosol] + succinate [mitochondria] <-> citrate [mitochondria] + succinate [cytosol]
   Genes: SLC25A1
   Evidence: PMID 14598172, 16919238, 17173541, 18406340, 8132483

121. Mitochondrial Carrier (Mc) Tcdb:2.A.29.7.2 (MAR02406)
   citrate [mitochondria] + oxalate [cytosol] <-> citrate [cytosol] + oxalate [mitochondria]
   Genes: SLC25A1
   Evidence: PMID 14598172, 16919238, 17173541, 18406340, 8132483

122. MAR06292
   H+ [cytosol] + isocitrate [cytosol] + oxalate [mitochondria] -> H+ [mitochondria] + isocitrate [mitochondria] + oxalate [cytosol]
   Genes: SLC25A1
   Evidence: PMID 14598172

123. MAR06297
   isocitrate [mitochondria] + PEP [cytosol] <-> isocitrate [cytosol] + PEP [mitochondria]
   Genes: SLC25A1
   Evidence: PMID 14598172

124. MAR06290
   H+ [cytosol] + isocitrate [cytosol] + succinate [mitochondria] -> H+ [mitochondria] + isocitrate [mitochondria] + succinate [cytosol]
   Genes: SLC25A1
   Evidence: PMID 14598172

125. Mitochondrial Carrier (Mc) Tcdb:2.A.29.7.2 (MAR02216)
   isocitrate [mitochondria] + malate [cytosol] <-> isocitrate [cytosol] + malate [mitochondria]
   Genes: SLC25A1
   Evidence: PMID 14598172, 16919238, 17173541, 18406340, 8132483

126. MAR06291
   H+ [cytosol] + isocitrate [cytosol] + malate [mitochondria] -> H+ [mitochondria] + isocitrate [mitochondria] + malate [cytosol]
   Genes: SLC25A1
   Evidence: PMID 14598172

127. Mitochondrial Carrier (Mc) Tcdb:2.A.29.7.2 (MAR02413)
   isocitrate [mitochondria] + succinate [cytosol] <-> isocitrate [cytosol] + succinate [mitochondria]
   Genes: SLC25A1
   Evidence: PMID 14598172, 16919238, 17173541, 18406340, 8132483

128. MAR06986
   isocitrate [cytosol] <-> isocitrate [peroxisome]

129. Mitochondrial Carrier (Mc) Tcdb:2.A.29.7.2 (MAR02414)
   isocitrate [mitochondria] + oxalate [cytosol] <-> isocitrate [cytosol] + oxalate [mitochondria]
   Genes: SLC25A1
   Evidence: PMID 14598172, 16919238, 17173541, 18406340, 8132483

130. Transport of Isocitrate (MAR09831)
   isocitrate [extracellular] <-> isocitrate [cytosol]

131. MAR04854
   fumarate [cytosol] + succinate [mitochondria] <-> fumarate [mitochondria] + succinate [cytosol]
   Genes: SLC25A10
   Evidence: PMID 14598172, 17173541, 18406340, 10585886, 4424886, 4441366, 5099217, 8329439

132. MAR04855
   fumarate [cytosol] + malate [mitochondria] <-> fumarate [mitochondria] + malate [cytosol]
   Genes: SLC25A11
   Evidence: PMID 14598172, 17173541, 18406340, 10585886, 4424886, 4441366, 5099217, 8329439

133. MAR06521
   fumarate [cytosol] + thiosulfate [mitochondria] <-> fumarate [mitochondria] + thiosulfate [cytosol]
   Genes: SLC25A10

134. MAR08741
   fumarate [cytosol] + sulfite [mitochondria] <-> fumarate [mitochondria] + sulfite [cytosol]
   Genes: SLC25A10

135. MAR08742
   fumarate [cytosol] + sulfate [mitochondria] <-> fumarate [mitochondria] + sulfate [cytosol]
   Genes: SLC25A10

136. MAR01913
   2 ATP [cytosol] + 2 H2O [cytosol] + sulfate [cytosol] -> 2 ADP [cytosol] + 2 H+ [cytosol] + 2 Pi [cytosol] + sulfate [extracellular]
   Evidence: PMID 15297262 Closed in the default model.

137. MAR01914
   HCO3- [cytosol] + sulfate [extracellular] -> HCO3- [extracellular] + sulfate [cytosol]
   Genes: SLC26A3 or SLC26A8 or SLC26A1 or SLC26A7 or SLC26A2 or SLC26A9 or SLC26A11
   Evidence: PMID 12759755 Closed in the default model.

138. MAR06090
   HCO3- [cytosol] + S-glutathionyl-2-4-dinitrobenzene [cytosol] + sulfotaurolithocholate [extracellular] <-> HCO3- [extracellular] + S-glutathionyl-2-4-dinitrobenzene [extracellular] + sulfotaurolithocholate [cytosol]
   Genes: SLCO1A2 and SLCO1B3
   Evidence: PMID 11076394, 11076396, 14579113

139. MAR06091
   HCO3- [cytosol] + S-glutathionyl-ethacrynic acid [cytosol] + sulfotaurolithocholate [extracellular] <-> HCO3- [extracellular] + S-glutathionyl-ethacrynic acid [extracellular] + sulfotaurolithocholate [cytosol]
   Genes: SLCO1A2 and SLCO1B3
   Evidence: PMID 11076394, 11076396, 14579113

140. MAR06109
   bilirubin [extracellular] + HCO3- [cytosol] + S-glutathionyl-2-4-dinitrobenzene [cytosol] <-> bilirubin [cytosol] + HCO3- [extracellular] + S-glutathionyl-2-4-dinitrobenzene [extracellular]
   Genes: SLCO1A2 and SLCO1B3
   Evidence: PMID 14579113, 11076396

141. MAR04765
   bilirubin [cytosol] <-> bilirubin [endoplasmic reticulum]
   Evidence: PMID 12883891, 12856180, 11023036, 1554704, 18021224, 4553030, 793184, 8725559, 8781017, 12739169

142. MAR05004
   bilirubin [cytosol] + Na+ [cytosol] -> bilirubin [endoplasmic reticulum] + Na+ [endoplasmic reticulum]
   Genes: CP
   Evidence: PMID 11023036, 1554704, 18021224, 4553030, 8725559 Closed in the default model.

143. MAR06118
   HCO3- [cytosol] + reverse triiodthyronine [extracellular] + S-glutathionyl-2-4-dinitrobenzene [cytosol] <-> HCO3- [extracellular] + reverse triiodthyronine [cytosol] + S-glutathionyl-2-4-dinitrobenzene [extracellular]
   Genes: SLCO1A2 and SLCO1B3
   Evidence: PMID 14579113, 11076396

144. MAR06123
   arachidonate [extracellular] + glutathionyl-leukotriene C4 [cytosol] + HCO3- [cytosol] <-> arachidonate [cytosol] + glutathionyl-leukotriene C4 [extracellular] + HCO3- [extracellular]
   Genes: SLCO1B1
   Evidence: PMID 14579113, 11076396

145. MAR00411
   arachidonate [cytosol] + ATP [cytosol] + H2O [cytosol] -> ADP [cytosol] + arachidonate [extracellular] + H+ [cytosol] + Pi [cytosol]
   Genes: ABCA1
   Evidence: PMID 16858612

146. MAR00016
   0.0001 (10Z)-heptadecenoic acid + 0.0023 (11Z,14Z)-eicosadienoic acid + 0.0003 (11Z,14Z,17Z)-eicosatrienoic acid + 0.0002 (13Z)-eicosenoic acid + 0.003 (13Z)-octadecenoic acid + 0.0001 (13Z,16Z)-docosadienoic acid + 0.0001 (4Z,7Z,10Z,13Z,16Z)-DPA + 0.0001 (6Z,9Z)-octadecadienoic acid + 0.0001 (6Z,9Z,12Z,15Z,18Z)-TPA + 0.0001 (6Z,9Z,12Z,15Z,18Z,21Z)-THA + 0.0001 (7Z)-octadecenoic acid + 0.0004 (7Z)-tetradecenoic acid + 0.0023 (9E)-tetradecenoic acid + 0.0001 (9Z,12Z,15Z,18Z)-TTA + 0.0001 (9Z,12Z,15Z,18Z,21Z)-TPA + 0.0001 10,13,16,19-docosatetraenoic acid + 0.0001 10,13,16-docosatriynoic acid + 0.0001 12,15,18,21-tetracosatetraenoic acid + 0.0001 13,16,19-docosatrienoic acid + 0.0045 7-palmitoleic acid + 0.0002 8,11-eicosadienoic acid + 0.001 9-eicosenoic acid + 0.0037 9-heptadecylenic acid + 0.0008 adrenic acid + 0.0051 arachidonate + 0.0002 behenic acid + 0.0001 cerotic acid + 0.0001 cis-cetoleic acid + 0.0002 cis-erucic acid + 0.0046 cis-gondoic acid + 0.0204 cis-vaccenic acid + 0.0012 DHA + 0.0021 dihomo-gamma-linolenate + 0.0009 DPA + 0.0009 eicosanoate + 0.0001 elaidate + 0.0009 EPA + 0.0005 gamma-linolenate + 0.0001 henicosanoic acid + 0.0061 lauric acid + 0.0001 lignocerate + 0.1573 linoleate + 0.0073 linolenate + 0.0001 margaric acid + 0.0001 mead acid + 0.035 myristic acid + 0.0001 nervonic acid + 0.0001 nonadecylic acid + 0.383 oleate + 0.0004 omega-3-arachidonic acid + 0.2478 palmitate + 0.0395 palmitolate + 0.0039 pentadecylic acid + 0.0001 physeteric acid + 0.0613 stearate + 0.0001 stearidonic acid + 0.0001 tricosanoic acid + 0.0001 tridecylic acid + 0.0001 ximenic acid -> NEFA blood pool out  (extracellular) Closed in the default model.

147. MAR00408
   arachidonate [extracellular] -> arachidonate [cytosol]
   Genes: SLC27A6 or FABP3 or SLC27A1 or CD36 or SLC27A3 or FABP2 or FABP1 or FABP7 or FABP5 or SLC27A4 or FABP6 or FABP4 or FABP12 or FABP9
   Evidence: PMID 12883891, 12856180, 11023036, 1554704, 18021224, 4553030, 793184, 8725559, 8781017, 12739169 Closed in the default model.

148. MAR06125
   arachidonate [extracellular] + HCO3- [cytosol] + S-glutathionyl-ethacrynic acid [cytosol] <-> arachidonate [cytosol] + HCO3- [extracellular] + S-glutathionyl-ethacrynic acid [extracellular]
   Genes: SLCO1B1
   Evidence: PMID 14579113, 11076396

149. MAR00984
   arachidonate [cytosol] <-> arachidonate [nucleus]

150. Intracellular Transport (MAR00078)
   arachidonate [cytosol] -> arachidonate [endoplasmic reticulum] Closed in the default model.

151. ATP-Binding Cassette (ABC) Tcdb:3.A.1.203.3 (MAR02424)
   arachidonate [cytosol] + ATP [cytosol] + H2O [cytosol] -> ADP [cytosol] + arachidonate [peroxisome] + H+ [cytosol] + Pi [cytosol]
   Genes: ABCD1
   Evidence: PMID 18619829

152. Utilized Transport (MAR02427)
   arachidonate [cytosol] + L-carnitine [endoplasmic reticulum] -> arachidonate [endoplasmic reticulum] + L-carnitine [cytosol]
   Evidence: PMID 17466261 Closed in the default model.

153. MAR08676
   L-carnitine [cytosol] <-> L-carnitine [extracellular]
   Genes: SLC22A4 or SLC22A5

154. MAR08677
   L-carnitine [extracellular] + Na+ [extracellular] -> L-carnitine [cytosol] + Na+ [cytosol]
   Genes: SLC22A16 or SLC22A15 or SLC22A5 Closed in the default model.

155. MAR00158
   butyryl-CoA [mitochondria] + L-carnitine [cytosol] <-> butyryl-CoA [cytosol] + L-carnitine [mitochondria]
   Genes: ELOVL5 or AGPAT4 or PNPLA3 or TAFAZZIN or LPCAT3 or LPGAT1 or MBOAT7 or ESCO1 or MBOAT2 or EGFR or OXSM or AGPAT3 or SLC33A1 or ELOVL6 or ESCO2 or LPCAT4 or HYAL3 or ELOVL2
   Evidence: PMID 14598172, 6361812, 8132483

156. MAR00157
   butyryl-CoA [cytosol] -> butyryl-CoA [mitochondria] Closed in the default model.

157. Transport of Hexadecenoate (N-C16:1) via Carnitine Antiport, Mitochondrial (MAR11304), EC 2.7.1.91
   L-carnitine [mitochondria] + palmitolate [cytosol] <-> L-carnitine [cytosol] + palmitolate [mitochondria]
   Evidence: PMID 22041191

158. MAR02590
   L-carnitine [cytosol] -> L-carnitine [mitochondria]
   Genes: SLC25A20 or SLC22A5
   Evidence: PMID 10460205, 1296165, 16288981, 17466261, 2199597, 6219439, 6361812, 8353366 Closed in the default model.

159. MAR03026
   L-carnitine [cytosol] -> L-carnitine [peroxisome]
   Genes: SLC22A5
   Evidence: PMID 10460205, 1296165, 16288981, 17466261, 2199597, 6219439, 6361812, 8353366 Closed in the default model.

160. Facilitated Diffusion (MAR02278)
   L-carnitine [cytosol] + L-palmitoylcarnitine [peroxisome] <-> L-carnitine [peroxisome] + L-palmitoylcarnitine [cytosol]
   Evidence: PMID 14598172, 1735445, 18406340, 1988962, 2351134, 2355017, 6361812, 7892212, 8132483

161. Esterification of Butyrylcoa to Butyrylcarnitine for Transport (MAR04678)
   butyryl-CoA + L-carnitine <-> CoA + O-butanoylcarnitine  (peroxisome)
   Genes: CROT
   Evidence: PMID 11356164, 15492013

162. Transport of Bytyrylcarnitine from Peroxisomes (MAR04674)
   O-butanoylcarnitine [peroxisome] <-> O-butanoylcarnitine [cytosol]
   Genes: SLC25A20
   Evidence: PMID 11257506

163. Transport of Bytyrylcarnitine into Mitochondrial Matrix (MAR04677)
   O-butanoylcarnitine [cytosol] <-> O-butanoylcarnitine [mitochondria]
   Genes: SLC25A20
   Evidence: PMID 11257506

164. Transport of Butyryl Carnitine (MAR11257)
   O-butanoylcarnitine [extracellular] <-> O-butanoylcarnitine [cytosol]

165. Esterification of Of Hexanoylcoa for Transport into Cytosol (MAR04722)
   hexanoyl-CoA + L-carnitine <-> CoA + Hexanoyl Carnitine  (peroxisome)
   Genes: CROT
   Evidence: PMID 15492013

166. Transport of Hexanoylcarnitine into Cytosol (MAR04726)
   Hexanoyl Carnitine [peroxisome] <-> Hexanoyl Carnitine [cytosol]
   Genes: SLC25A20
   Evidence: PMID 11257506